# Cardiolipin Biosynthesis CL(22:5(4Z,7Z,10Z,13Z,16Z)/16:0/20:4(5Z,8Z,11Z,14Z)/18:2(9Z,12Z)) (SMP0233957)

Organism: Homo sapiens
Category: Metabolite Pathway / Metabolic

## Description
Cardiolipin (CL) is an important component of the inner mitochondrial membrane where it constitutes about 20% of the total lipid composition. It is essential for the optimal function of numerous enzymes that are involved in mitochondrial energy metabolism (Wikipedia). Cardiolipin biosynthesis occurs mainly in the mitochondria, but there also exists an alternative synthesis route for CDP-diacylglycerol that takes place in the endoplasmic reticulum. This second route may supplement this pathway. All membrane-localized enzymes are coloured dark green in the image. First, dihydroxyacetone phosphate (or glycerone phosphate) from glycolysis is used by the cytosolic enzyme glycerol-3-phosphate dehydrogenase [NAD(+)] to synthesize sn-glycerol 3-phosphate. Second, the mitochondrial outer membrane enzyme glycerol-3-phosphate acyltransferase esterifies an acyl-group to the sn-1 position of sn-glycerol 3-phosphate to form 1-acyl-sn-glycerol 3-phosphate (lysophosphatidic acid or LPA). Third, the enzyme 1-acyl-sn-glycerol-3-phosphate acyltransferase converts LPA into phosphatidic acid (PA or 1,2-diacyl-sn-glycerol 3-phosphate) by esterifying an acyl-group to the sn-2 position of the glycerol backbone. PA is then transferred to the inner mitochondrial membrane to continue cardiolipin synthesis. Fourth, magnesium-dependent phosphatidate cytidylyltransferase catalyzes the conversion of PA into CDP-diacylglycerol. Fifth, CDP-diacylglycerol--glycerol-3-phosphate 3-phosphatidyltransferase synthesizes phosphatidylglycerophosphate (PGP). Sixth, phosphatidylglycerophosphatase and protein-tyrosine phosphatase dephosphorylates PGP to form phosphatidylglycerol (PG). Last, cardiolipin synthase catalyzes the synthesis of cardiolipin by transferring a phosphatidyl group from a second CDP-diacylglycerol to PG. It requires a divalent metal cation cofactor.

## Proteins
Glycerol-3-phosphate dehydrogenase [NAD(+)], cytoplasmic (GPD1, P21695); 1-Acyl-sn-glycerol-3-phosphate acyltransferase epsilon (AGPAT5, Q9NUQ2); Phosphatidate cytidylyltransferase 2 (CDS2, O95674); CDP-diacylglycerol--glycerol-3-phosphate 3-phosphatidyltransferase, mitochondrial (PGS1, Q32NB8); Phosphatidylglycerophosphatase and protein-tyrosine phosphatase 1 (PTPMT1, Q8WUK0); Cardiolipin synthase (CRLS1, Q9UJA2); Glycerol-3-phosphate acyltransferase

## Genes in the diagram
GPAM

## Metabolites
CDP-DG(20:4(5Z,8Z,11Z,14Z)/18:2(9Z,12Z)); CDP-DG(22:5(4Z,7Z,10Z,13Z,16Z)/16:0); Coenzyme A; Cytidine monophosphate; Cytidine triphosphate; Dihydroxyacetone phosphate; Glycerol 3-phosphate; Hydrogen Ion; LysoPA(22:5(4Z,7Z,10Z,13Z,16Z)/0:0); NAD; NADH; Osbondoyl-CoA; PA(22:5(4Z,7Z,10Z,13Z,16Z)/16:0); PG(16:0/16:0); PGP(22:5(4Z,7Z,10Z,13Z,16Z)/16:0); Phosphate; Pyrophosphate; Water

## Reactions among these elements
1. Cytidine triphosphate + PA(22:5(4Z,7Z,10Z,13Z,16Z)/16:0) => Pyrophosphate + CDP-DG(22:5(4Z,7Z,10Z,13Z,16Z)/16:0); enzyme: Phosphatidate cytidylyltransferase 2 (CDS2)
2. Dihydroxyacetone phosphate + NADH => Glycerol 3-phosphate + NAD; enzyme: Glycerol-3-phosphate dehydrogenase [NAD(+)], cytoplasmic (GPD1)
3. CDP-DG(22:5(4Z,7Z,10Z,13Z,16Z)/16:0) + Glycerol 3-phosphate => PGP(22:5(4Z,7Z,10Z,13Z,16Z)/16:0) + Cytidine monophosphate; enzyme: CDP-diacylglycerol--glycerol-3-phosphate 3-phosphatidyltransferase, mitochondrial (PGS1)
4. Osbondoyl-CoA + Glycerol 3-phosphate => Coenzyme A + LysoPA(22:5(4Z,7Z,10Z,13Z,16Z)/0:0); enzyme: Glycerol-3-phosphate acyltransferase (GPAM)

## References
PMID 16678169, PMID 21173190, PMID 22409430, PMID 16460752, PMID 24549054, PMID 7772607, PMID 14702039, PMID 17974005